One subsystem of Path2Models BMID000000142390, a genome-scale metabolic model of Escherichia coli str. K-12 substr. MDS42: 20 reactions and 34 genes.
The model assigns no subsystems; reactions are grouped by the KEGG pathway of their KEGG reaction, so a group may be only a fragment of its pathway. Arrows are two-way because the pipeline did not curate directions.

1. Butanoyl-CoA:oxygen 2-oxidoreductase, EC 1.3.3.6, 1.3.8.1, 1.3.8.7, 1.3.99.-, 1.3.99.2, 1.3.99.3
   H(+) + crotonoyl-CoA(4-) + FADH2 ⇌ H(+) + butanoyl-CoA + FAD  (intracellular)
   Genes: ECMDS42_0210
   KEGG R01175

2. butanal:NAD+ oxidoreductase (CoA-acylating), EC 1.2.1.10, 1.2.1.57
   H(+) + NADH(2-) + butanoyl-CoA ⇌ butanal + CoA + NAD(+)  (intracellular)
   Genes: ECMDS42_0273 or ECMDS42_1036
   KEGG R01172

3. (S)-3-Hydroxybutanoyl-CoA:NAD+ oxidoreductase, EC 1.1.1.157, 1.1.1.211, 1.1.1.35
   H(+) + NADH(2-) + acetoacetyl-CoA(4-) ⇌ (S)-3-hydroxybutanoyl-CoA(4-) + NAD(+)  (intracellular)
   Genes: ECMDS42_1912 or ECMDS42_3284
   KEGG R01975

4. (S)-3-Hydroxybutanoyl-CoA hydro-lyase, EC 4.2.1.-, 4.2.1.116, 4.2.1.17, 4.2.1.55
   H2O + crotonoyl-CoA(4-) ⇌ (S)-3-hydroxybutanoyl-CoA(4-)  (intracellular)
   Genes: ECMDS42_1912 or ECMDS42_3284
   KEGG R03026

5. (S)-3-Hydroxybutanoyl-CoA 3-epimerase, EC 5.1.2.3
   (R)-3-hydroxybutanoyl-CoA(4-) ⇌ (S)-3-hydroxybutanoyl-CoA(4-)  (intracellular)
   Genes: ECMDS42_1912 or ECMDS42_3284
   KEGG R03276

6. (S)-3-Hydroxybutanoyl-CoA:NADP+ oxidoreductase, EC 1.1.1.157, 1.1.1.35
   H(+) + acetoacetyl-CoA(4-) + NADPH ⇌ (S)-3-hydroxybutanoyl-CoA(4-) + NADP(+)  (intracellular)
   Genes: ECMDS42_1912 or ECMDS42_3284
   KEGG R01976

7. Succinate-semialdehyde:NADP+ oxidoreductase, EC 1.2.1.16, 1.2.1.79
   2 H(+) + succinate(2-) + NADPH ⇌ 4-oxobutanoate + H2O + NADP(+)  (intracellular)
   Genes: ECMDS42_2165
   KEGG R00714

8. Succinate-semialdehyde:NAD+ oxidoreductase, EC 1.2.1.16, 1.2.1.24
   2 H(+) + NADH(2-) + succinate(2-) ⇌ 4-oxobutanoate + H2O + NAD(+)  (intracellular)
   Genes: ECMDS42_2165
   KEGG R00713

9. (R)-Malate:NAD+ oxidoreductase (decarboxylating), EC 1.1.1.83
   (R)-malate(2-) + NAD(+) ⇌ NADH(2-) + CO(2) + pyruvate  (intracellular)
   Genes: ECMDS42_1474
   KEGG R00215

10. L-glutamate 1-carboxy-lyase (4-aminobutanoate-forming), EC 4.1.1.15, 4.1.1.19
   H(+) + L-glutamate ⇌ CO(2) + 4-aminobutanoate  (intracellular)
   Genes: ECMDS42_1205 or ECMDS42_2952
   KEGG R00261

11. 4-aminobutanoate:2-oxoglutarate aminotransferase, EC 2.6.1.19
   4-oxobutanoate + L-glutamate ⇌ 4-aminobutanoate + 2-oxoglutarate  (intracellular)
   Genes: ECMDS42_1100
   KEGG R01648

12. 4-aminobutyrate transaminase (pyruvate dependent), EC 2.6.1.-, 2.6.1.96
   4-oxobutanoate + L-alanine zwitterion ⇌ 4-aminobutanoate + pyruvate  (intracellular)
   Genes: ECMDS42_1100
   KEGG R10178

13. pyruvate:pyruvate acetaldehydetransferase (decarboxylating), EC 2.2.1.6, 4.1.3.18
   H(+) + 2 pyruvate ⇌ CO(2) + 2-acetyllactate  (intracellular)
   Genes: ECMDS42_0071 or ECMDS42_0072 or ECMDS42_3105 or ECMDS42_3106 or ECMDS42_3207
   KEGG R00006, R00226

14. pyruvate:ferredoxin 2-oxidoreductase (CoA-acetylating), EC 1.2.7.-, 1.2.7.1
   H(+) + CO(2) + reduced ferredoxin + acetyl-CoA(4-) ⇌ CoA + oxidized ferredoxin + pyruvate  (intracellular)
   Genes: ECMDS42_0105 or ECMDS42_0106 or ECMDS42_0107 or ECMDS42_0674 or ECMDS42_0755 or ECMDS42_2582 or ECMDS42_3388
   KEGG R01196

15. Acetyl-CoA:formate C-acetyltransferase, EC 1.97.1.4, 2.3.1.54
   CoA + pyruvate ⇌ acetyl-CoA(4-) + formate  (intracellular)
   Genes: ECMDS42_0674 or ECMDS42_0755 or ECMDS42_2582 or ECMDS42_3388 or ECMDS42_0105 or ECMDS42_0106 or ECMDS42_0107
   KEGG R00212

16. Acetyl-CoA:acetyl-CoA C-acetyltransferase, EC 2.3.1.16, 2.3.1.9
   CoA + acetoacetyl-CoA(4-) ⇌ 2 acetyl-CoA(4-)  (intracellular)
   Genes: ECMDS42_1792 or ECMDS42_2352
   KEGG R00238

17. Butanoyl-CoA:acetate CoA-transferase, EC 2.8.3.8
   acetyl-CoA(4-) + butyrate ⇌ butanoyl-CoA + acetate  (intracellular)
   Genes: ECMDS42_1789 or ECMDS42_1790
   KEGG R01179

18. Butanoyl-CoA:(acceptor) 2,3-oxidoreductase, EC 1.3.1.44, 1.3.8.1, 1.3.99.2
   H(+) + NADH(2-) + crotonoyl-CoA(4-) ⇌ butanoyl-CoA + NAD(+)  (intracellular)
   Genes: ECMDS42_0210
   KEGG R01171

19. Butanoate:CoA ligase (AMP-forming), EC 6.2.1.2, 6.2.1.30
   diphosphate(3-) + AMP + butanoyl-CoA ⇌ CoA + ATP + butyrate  (intracellular)
   Genes: ECMDS42_1789 or ECMDS42_1790
   KEGG R01176

20. Succinate:ubiquinone oxidoreductase, EC 1.3.5.1
   succinate(2-) + Ubiquinone ⇌ Ubiquinol + fumarate(2-)  (intracellular)
   Genes: ECMDS42_0571 or ECMDS42_0572 or ECMDS42_0573 or ECMDS42_0574 or ECMDS42_3593 or ECMDS42_3594 or ECMDS42_3595 or ECMDS42_3596
   KEGG R02164

Genes: ECMDS42_0210, ECMDS42_1912, ECMDS42_3284, ECMDS42_1792, ECMDS42_2352, ECMDS42_2165, ECMDS42_1100, ECMDS42_1205, ECMDS42_2952, ECMDS42_0071, ECMDS42_0072, ECMDS42_3105, ECMDS42_3106, ECMDS42_3207, ECMDS42_0674, ECMDS42_0755, ECMDS42_2582, ECMDS42_3388, ECMDS42_0105, ECMDS42_0106, ECMDS42_0107, ECMDS42_0273, ECMDS42_1036, ECMDS42_1789, ECMDS42_1790, ECMDS42_1474, ECMDS42_0571, ECMDS42_0572, ECMDS42_0573, ECMDS42_0574, ECMDS42_3593, ECMDS42_3594, ECMDS42_3595, ECMDS42_3596

Subsystem: Butanoate metabolism